Nicotinate and nicotinamide metabolism in Saccharomyces cerevisiae S288C
Subsystem of The Consensus Genome-Scale Metabolic Model of Yeast (hongzhonglu/digital_cell_course), a genome-scale metabolic model of Saccharomyces cerevisiae S288C. It holds 17 reactions and 18 genes.

1. 5'-nucleotidase (CMP) (r_0076), EC 3.1.3.-
   CMP + H2O → cytidine + phosphate  (cytoplasm)
   Genes: PHM8 [YER037W] or SDT1 [YGL224C]
   Evidence: PMID 11934891, 23670538

2. 5'-nucleotidase (UMP) (r_0078), EC 3.1.3.-
   H2O + UMP → phosphate + uridine  (cytoplasm)
   Genes: PHM8 [YER037W] or SDT1 [YGL224C]
   Evidence: PMID 11934891, 23670538

3. NAD diphosphatase (r_0764), EC 3.6.1.22
   H2O + NAD → AMP + 2 H+ + NMN  (peroxisome)
   Genes: NPY1 [YGL067W]

4. NAD kinase (r_0765), EC 2.7.1.23, 2.7.1.86
   ATP + NAD → ADP + H+ + NADP(+)  (cytoplasm)
   Genes: YEF1 [YEL041W] or UTR1 [YJR049C]
   Evidence: PMID 15978040

5. NAD kinase (r_0766), EC 2.7.1.23, 2.7.1.86
   ATP + NAD → ADP + H+ + NADP(+)  (mitochondrion)
   Genes: YEF1 [YEL041W] or UTR1 [YJR049C] or POS5 [YPL188W]
   Evidence: PMID 15978040

6. NAD nucleosidase nuclear (r_0767), EC 3.5.1.-
   H2O + NAD → ADP-ribose + H+ + nicotinamide  (nucleus)
   Genes: SIR2 [YDL042C] or HST4 [YDR191W] or HST1 [YOL068C] or HST3 [YOR025W] or HST2 [YPL015C]
   Evidence: PMID 17482543

7. NADH kinase (r_0771), EC 2.7.1.23, 2.7.1.86
   ATP + NADH → ADP + H+ + NADPH  (cytoplasm)
   Genes: YEF1 [YEL041W] or UTR1 [YJR049C]
   Evidence: PMID 15978040

8. NADH kinase mitochondrial (r_0772), EC 2.7.1.23, 2.7.1.86
   ATP + NADH → ADP + H+ + NADPH  (mitochondrion)
   Genes: YEF1 [YEL041W] or UTR1 [YJR049C] or POS5 [YPL188W]
   Evidence: PMID 15978040

9. NAPRtase (r_0775), EC 6.3.4.21
   ATP + H+ + nicotinate + PRPP → ADP + diphosphate + nicotinic acid D-ribonucleotide + phosphate  (mitochondrion)
   Genes: NPT1 [YOR209C]

10. nicotinate-nucleotide diphosphorylase (carboxylating) (r_0786), EC 2.4.2.19
   2 H+ + PRPP + quinolinate → CO2 + diphosphate + nicotinic acid D-ribonucleotide  (cytoplasm)
   Genes: BNA6 [YFR047C]

11. nicotinate-nucleotide adenylyltransferase (r_0785), EC 2.7.7.1, 2.7.7.18
   ATP + H+ + nicotinic acid D-ribonucleotide → deamido-NAD(+) + diphosphate  (cytoplasm)
   Genes: NMA2 [YGR010W] or NMA1 [YLR328W]
   Evidence: PMID 15078171

12. NAD synthase (r_0768), EC 6.3.5.1
   ATP + deamido-NAD(+) + H2O + L-glutamine → AMP + diphosphate + H+ + L-glutamate + NAD  (cytoplasm)
   Genes: QNS1 [YHR074W]
   Evidence: PMID 12771147

13. nicotinate-nucleotide diphosphorylase (carboxylating) (r_0787), EC 2.4.2.19
   2 H+ + PRPP + quinolinate → CO2 + diphosphate + nicotinic acid D-ribonucleotide  (mitochondrion)
   Genes: BNA6 [YFR047C]

14. purine-nucleoside phosphorylase (r_0943), EC 2.4.2.1, 2.4.2.28, 3.2.2.3
   nicotinamide riboside + phosphate → alpha-D-ribose 1-phosphate(2-) + H+ + nicotinamide  (cytoplasm)
   Genes: PNP1 [YLR209C]
   Evidence: PMID 17482543

15. nicotinamidase (r_0781), EC 3.5.1.19
   H2O + nicotinamide → ammonium + nicotinate  (cytoplasm)
   Genes: PNC1 [YGL037C]

16. NAPRtase (r_0774), EC 6.3.4.21
   ATP + H+ + nicotinate + PRPP → ADP + diphosphate + nicotinic acid D-ribonucleotide + phosphate  (cytoplasm)
   Genes: NPT1 [YOR209C]

17. deamino-NAD diphosphatase (r_4759), EC 3.6.1.22
   H2O + deamido-NAD(+) → AMP + 2 H+ + nicotinic acid D-ribonucleotide  (peroxisome)
   Genes: NPY1 [YGL067W]
   Note: New rxns from databases curation (PR #304)

Genes: PHM8, SDT1, NPY1, YEF1, UTR1, POS5, SIR2, HST4, HST1, HST3, HST2, QNS1, NPT1, PNC1, NMA2, NMA1, BNA6, PNP1